Pathway: Arginine and proline metabolism - Streptococcus iniae YSFST01-82
KEGG pathway siz00330
Organism: Streptococcus iniae YSFST01-82 (Prokaryotes > Bacteria > Bacilli > Streptococcus)
Derived from the reference map by orthology, which does not show that the pathway is active here.
Class: Metabolism > Amino acid metabolism

## Proline biosynthesis, glutamate => proline (module M00015, complete in this genome)
(1) L-Glutamate => L-Glutamyl 5-phosphate. ATP + L-Glutamate <=> ADP + L-Glutamyl 5-phosphate (R00239, EC 2.7.2.11). Catalysed by glutamate 5-kinase: SI82_08010.
(2) L-Glutamyl 5-phosphate => L-Glutamate 5-semialdehyde. L-Glutamate 5-semialdehyde + Orthophosphate + NADP+ <=> L-Glutamyl 5-phosphate + NADPH + H+ (R03313, EC 1.2.1.41). Catalysed by glutamate-5-semialdehyde dehydrogenase: SI82_08005.
(3) L-Glutamate 5-semialdehyde <=> (S)-1-Pyrroline-5-carboxylate. L-Glutamate 5-semialdehyde <=> (S)-1-Pyrroline-5-carboxylate + H2O (R03314). Non-enzymatic.
(4) (S)-1-Pyrroline-5-carboxylate <=> L-Proline. L-Proline + NADP+ <=> (S)-1-Pyrroline-5-carboxylate + NADPH + H+ (R01251, EC 1.5.1.2). Catalysed by pyrroline-5-carboxylate reductase: SI82_00895.

## Further reactions
- (S)-1-Pyrroline-5-carboxylate <=> L-Proline. L-Proline + NAD+ <=> (S)-1-Pyrroline-5-carboxylate + NADH + H+ (R01248, EC 1.5.1.2). Catalysed by pyrroline-5-carboxylate reductase: SI82_00895.
- 4-Guanidinobutanamide => 4-Guanidinobutanoate. 4-Guanidinobutanamide + H2O <=> 4-Guanidinobutanoate + Ammonia (R03180, EC 3.5.1.4). Catalysed by amidase: SI82_01595, SI82_04345.
- L-1-Pyrroline-3-hydroxy-5-carboxylate => Hydroxyproline. Hydroxyproline + NAD+ <=> L-1-Pyrroline-3-hydroxy-5-carboxylate + NADH + H+ (R03291, EC 1.5.1.2). Catalysed by pyrroline-5-carboxylate reductase: SI82_00895.
- L-1-Pyrroline-3-hydroxy-5-carboxylate => Hydroxyproline. Hydroxyproline + NADP+ <=> L-1-Pyrroline-3-hydroxy-5-carboxylate + NADPH + H+ (R03293, EC 1.5.1.2). Catalysed by pyrroline-5-carboxylate reductase: SI82_00895.

## Modules complete in this genome
- Proline biosynthesis, glutamate => proline (M00015)
